One subsystem of 2702.487 (emmamglass/bacterialvaginosis_interactions), a genome-scale metabolic model of Gardnerella vaginalis: 4 reactions and 3 genes.
The model file names no subsystems; reactions are grouped by the subsystem or pathway that their identifiers have in BiGG, VMH, KEGG or MetaCyc, so a group may be only a fragment of its pathway.
Gene identifiers with a prefix, such as gva:HMPREF0424_1199, appear to be sequence matches in KEGG and can belong to other species.

1. Propionyl-Coa Carboxylase, EC 6.4.1.3
   Propionyl-CoA + ATP + H2CO3 -> D-methylmalonyl-CoA + ADP + Phosphate + H+  (cytosol)
   Genes: gva:HMPREF0424_1199 or gvh:HMPREF9231_0304

2. Valine Transaminase, EC 2.6.1.42, 2.6.1.6
   2-Oxoglutarate + L-Valine <-> L-Glutamate + 3-Methyl-2-oxobutanoate  (cytosol)
   Genes: gva:HMPREF0424_0858

3. Isoleucine Transaminase, EC 2.6.1.42
   L-Isoleucine + 2-Oxoglutarate <-> 3MOP + L-Glutamate  (cytosol)
   Genes: gva:HMPREF0424_0858

4. BRANCHED-CHAINAMINOTRANSFERLEU-RXN, EC 2.6.1.42, 2.6.1.6, 2.6.1.67
   L-Leucine + 2-Oxoglutarate <-> 4MOP + L-Glutamate  (cytosol)
   Genes: gva:HMPREF0424_0858

Genes: gva:HMPREF0424_1199, gvh:HMPREF9231_0304, gva:HMPREF0424_0858

Subsystem: Valine, leucine and isoleucine degradation